Organism: Homo sapiens
Category: Metabolic

## Summary
A triglyceride (TG, triacylglycerol, TAG, or triacylglyceride) is an ester derived from glycerol and three fatty acids. Triglycerides are the main constituents of body fat in humans and other animals, as well as vegetable fat. They are also present in the blood to enable the bidirectional transference of adipose fat and blood glucose from the liver, and are a major component of human skin oils. (Wikipedia) De novo biosynthesis of triglycerides is also known as the phosphatidic acid pathway, and it is mainly associated with the liver and adipose tissue. All membrane-localized enzymes are coloured dark green in the image. First, dihydroxyacetone phosphate (or glycerone phosphate) from glycolysis is used by the cytosolic enzyme glycerol-3-phosphate dehydrogenase [NAD(+)] to synthesize sn-glycerol 3-phosphate. Second, the mitochondrial outer membrane enzyme glycerol-3-phosphate acyltransferase esterifies an acyl-group to the sn-1 position of sn-glycerol 3-phosphate to form 1-acyl-sn-glycerol 3-phosphate (lysophosphatidic acid or LPA). The next three steps are localized to the endoplasmic reticulum membrane. The enzyme 1-acyl-sn-glycerol-3-phosphate acyltransferase converts LPA into phosphatidic acid (1,2-diacyl-sn-glycerol 3-phosphate) by esterifying an acyl-group to the sn-2 position of the glycerol backbone. Next, magnesium-dependent phosphatidate phosphatase catalyzes the conversion of phosphatidic acid into diacylglycerol. Last, the enzyme diacylglycerol O-acyltransferase synthesizes triacylglycerol from diacylglycerol and a fatty acyl-CoA.

## Proteins
Glycerol-3-phosphate acyltransferase 1, mitochondrial (GPAM, Q9HCL2); Glycerol-3-phosphate dehydrogenase [NAD(+)], cytoplasmic (GPD1, P21695); 1-acyl-sn-glycerol-3-phosphate acyltransferase alpha (AGPAT1, Q99943); Diacylglycerol O-acyltransferase 1 (DGAT1, O75907); Phosphatidate phosphatase LPIN1 (LPIN1, Q14693)

## Metabolites
Anteisoheneicosanoyl-CoA; Anteisopentadecanoyl-CoA; Coenzyme A; DG(a-21:0/a-15:0/0:0); Dihydroxyacetone phosphate; Glycerol 3-phosphate; Hydrogen Ion; Isodocosanoyl-CoA; LPA(a-21:0/0:0); NAD; NADH; PA(a-21:0/a-15:0); Phosphate; TG(a-21:0/a-15:0/i-22:0); Water

## Steps
1. NADH + Dihydroxyacetone phosphate + Hydrogen Ion => NAD + Glycerol 3-phosphate; catalysed by Glycerol-3-phosphate dehydrogenase [NAD(+)], cytoplasmic (GPD1)
2. Anteisoheneicosanoyl-CoA + Glycerol 3-phosphate => Coenzyme A + LPA(a-21:0/0:0); catalysed by Glycerol-3-phosphate acyltransferase 1, mitochondrial (GPAM)
3. Anteisopentadecanoyl-CoA + LPA(a-21:0/0:0) => Coenzyme A + PA(a-21:0/a-15:0); catalysed by 1-acyl-sn-glycerol-3-phosphate acyltransferase alpha (AGPAT1)
4. Water + PA(a-21:0/a-15:0) => DG(a-21:0/a-15:0/0:0) + Phosphate; catalysed by Phosphatidate phosphatase LPIN1 (LPIN1)
5. DG(a-21:0/a-15:0/0:0) + Isodocosanoyl-CoA => Coenzyme A + TG(a-21:0/a-15:0/i-22:0); catalysed by Diacylglycerol O-acyltransferase 1 (DGAT1)

## Linked pathways
Glycolysis via Dihydroxyacetone phosphate

## References
PMID 18238778, PMID 21873652, PMID 16214399, PMID 8944226, PMID 24549054, PMID 7772607, PMID 14702039, PMID 17974005

Pathway: De Novo Triacylglycerol Biosynthesis TG(a-21:0/a-15:0/i-22:0) (SMP0038297, PW039201)